Oxidative phosphorylation - Yersinia pestis Pestoides F (biovar Antiqua)
KEGG pathway ypp00190
Organism: Yersinia pestis Pestoides F (biovar Antiqua) (Prokaryotes > Bacteria > Enterobacteria > Yersinia)
Genes are placed on KEGG's reference pathway by orthology. The organism may not use every step.
Class: Metabolism > Energy metabolism

Reactions:
- Succinate + Quinone => Fumarate + Hydroquinone. Quinone + Succinate <=> Hydroquinone + Fumarate (R02164, EC 1.3.5.1). Catalysed by succinate dehydrogenase flavoprotein subunit: YPDSF_2586; succinate dehydrogenase iron-sulfur subunit: YPDSF_2585; succinate dehydrogenase cytochrome b subunit: YPDSF_2588; succinate dehydrogenase membrane anchor subunit: YPDSF_2587; succinate dehydrogenase flavoprotein subunit: YPDSF_3614; succinate dehydrogenase iron-sulfur subunit: YPDSF_3615; succinate dehydrogenase subunit C: YPDSF_3616; succinate dehydrogenase subunit D: YPDSF_3617.
- Ubiquinone + NADH + H+ => Ubiquinol + NAD+. Ubiquinone + NADH + H+ + 4 H+ <=> Ubiquinol + NAD+ + 4 H+ (R11945, EC 7.1.1.2). Catalysed by NADH-quinone oxidoreductase subunit A: YPDSF_1965; NADH-quinone oxidoreductase subunit B: YPDSF_1964; NADH-quinone oxidoreductase subunit E: YPDSF_1962; NADH-quinone oxidoreductase subunit F: YPDSF_1961; NADH-quinone oxidoreductase subunit G: YPDSF_1960; NADH-quinone oxidoreductase subunit H: YPDSF_1959; NADH-quinone oxidoreductase subunit I: YPDSF_1958; NADH-quinone oxidoreductase subunit J: YPDSF_1957; NADH-quinone oxidoreductase subunit K: YPDSF_1956; NADH-quinone oxidoreductase subunit L: YPDSF_1955; NADH-quinone oxidoreductase subunit M: YPDSF_1954; NADH-quinone oxidoreductase subunit N: YPDSF_1953; NADH-quinone oxidoreductase subunit C/D: YPDSF_1963.

Other genes on the map:
- YPDSF_1830: NADH dehydrogenase [K03885; EC 1.6.5.9]
- YPDSF_2803: protoheme IX farnesyltransferase [K02257; EC 2.5.1.141]
- YPDSF_2802: cytochrome O ubiquinol oxidase subunit CyoD [K02300]
- YPDSF_2801: cytochrome O ubiquinol oxidase subunit III [K02299]
- YPDSF_2800: cytochrome O ubiquinol oxidase subunit I [K02298; EC 7.1.1.3]
- YPDSF_2799: cytochrome O ubiquinol oxidase subunit II [K02297; EC 7.1.1.3]
- YPDSF_2579: cytochrome D ubiquinol oxidase subunit I [K00425; EC 7.1.1.7]
- YPDSF_2578: cytochrome D ubiquinol oxidase subunit II [K00426; EC 7.1.1.7]
- YPDSF_3912: ATP synthase alpha subunit protein [K02111; EC 7.1.2.2, 7.2.2.1]
- YPDSF_3914: ATP synthase beta subunit protein [K02112; EC 7.1.2.2, 7.2.2.1]
- YPDSF_3913: ATP synthase gamma subunit protein [K02115]
- YPDSF_3911: ATP synthase delta subunit protein [K02113]
- YPDSF_3915: ATP synthase epsilon subunit protein [K02114]
- YPDSF_3908: ATP synthase subunit B protein [K02108]
- YPDSF_3910: ATP synthase subunit B protein [K02109]
- YPDSF_3909: ATP synthase subunit C protein [K02110]
- YPDSF_3570: inorganic pyrophosphatase [K01507; EC 3.6.1.1]
- YPDSF_2186: polyphosphate kinase [K00937; EC 2.7.4.1]

Modules complete in this genome:
- Fumarate reductase, prokaryotes (M00150)
- NADH:quinone oxidoreductase, prokaryotes (M00144)
- Succinate dehydrogenase, prokaryotes (M00149)
- Cytochrome o ubiquinol oxidase (M00417)
- F-type ATPase, prokaryotes and chloroplasts (M00157)
